Path2Models BMID000000141990: Biosynthesis of vancomycin group antibiotics
Organism: Rhodococcus erythropolis (strain PR4 / NBRC 100887)
1 reaction and 2 genes.
The model assigns no subsystems; reactions are grouped by the KEGG pathway of their KEGG reaction, so a group may be only a fragment of its pathway. Arrows are two-way because the pipeline did not curate directions.

1. dTDPglucose 4,6-hydro-lyase (MNXR5009_i), EC 4.2.1.46
   H2O + dTDP-4-dehydro-6-deoxy-alpha-D-glucose <=> dTDP-alpha-D-glucose  (intracellular)
   Genes: RER_02500 or MetaCyc_GHDE_253_MONOMER

Genes: RER_02500, MetaCyc_GHDE_253_MONOMER